Sulfur metabolism in an organism or community that the file does not name
Subsystem of Model Exported from COBRA Toolbox (emilpaulitz/PCM), a genome-scale metabolic model of an organism or community that the file does not name. It holds 10 reactions and 5 genes.

- H2O, water + O2, oxygen + Sulfite + 0.44804 prot_standard => Hydrogen peroxide + Sulfate in the chloroplast. sulfite:oxygen oxidoreductase (EC 1.8.3.1), no gene assigned. Imported from aragem model, gpr from Uniprot
- O-Acetyl-L-serine + Hydrosulfide + 0.0413889 prot_G00471 => Acetate + Cysteine in the chloroplast. O3-acetyl-L-serine:hydrogen-sulfide 2-amino-2-carboxyethyltransferase; (EC 2.5.1.47), encoded by ATAre_6_2G42500.
- H2O, water + 3'-Phosphoadenylyl sulfate + 0.44804 prot_standard => Orthophosphate + 4 H+, proton + Adenosine 5-phosphosulfate in the chloroplast. 3'-phospho-5'-adenylyl sulfate 3'-phosphohydrolase (EC 3.1.3.7), no gene assigned. Imported from aragem model, gpr from Uniprot
- Adenosine 5-triphosphate + 3 H+, proton + Adenosine 5-phosphosulfate + 0.165483 prot_Q43295 => Adenosine 5-diphosphate + 3'-Phosphoadenylyl sulfate in the chloroplast. ATP:adenylylsulfate 3'-phosphotransferase (EC 2.7.1.25), encoded by At2g14750. Imported from aragem model, gpr from Uniprot
- Adenosine 5-triphosphate + 3 H+, proton + Adenosine 5-phosphosulfate + 0.17765 prot_O49196 => Adenosine 5-diphosphate + 3'-Phosphoadenylyl sulfate in the chloroplast. ATP:adenylylsulfate 3'-phosphotransferase (EC 2.7.1.25), encoded by At4g39940. Imported from aragem model, gpr from Uniprot
- Adenosine 5-triphosphate + 3 H+, proton + Adenosine 5-phosphosulfate + 0.18925 prot_Q84JF0 => Adenosine 5-diphosphate + 3'-Phosphoadenylyl sulfate in the chloroplast. ATP:adenylylsulfate 3'-phosphotransferase (EC 2.7.1.25), encoded by At5g67520. Imported from aragem model, gpr from Uniprot
- H+, proton + O-Succinyl-L-homoserine + Hydrosulfide + 0.44804 prot_standard => Succinate + Homocysteine in the chloroplast. O4-succinyl-L-homoserine:hydrogen sulfide S-(3-amino-3-carboxypropyl)transferase; (EC 2.5.1.48), no gene assigned. Imported from aragem model, gpr from Uniprot
- H+, proton + Succinyl-CoA + Homoserine + 0.44804 prot_standard => O-Succinyl-L-homoserine + CoA in the chloroplast. succinyl-CoA:L-homoserine O-succinyltransferase (EC 2.3.1.46), no gene assigned.
- O-Succinyl-L-homoserine + CoA + 0.44804 prot_standard => H+, proton + Succinyl-CoA + Homoserine in the chloroplast. succinyl-CoA:L-homoserine O-succinyltransferase (reversible) (EC 2.3.1.46), no gene assigned.
- H2O, water + Adenosine 5-phosphosulfate + 0.0915814 prot_Q8GUN2 => Adenosine 5-monophosphate + 2 H+, proton + Sulfate in the chloroplast. adenylylsulfate sulfohydrolase (EC 3.6.2.1), encoded by At3g56490. Imported from aragem model, gpr from Uniprot